SRR9275549.asm1 (Gibbons-Lab/2021_microbiome_course_data): 4 hydroxyphenylacetate catabolism
Organism: an organism or community that the file does not name
5 reactions and 1 gene.
The model file names no subsystems; reactions are grouped by the subsystem or pathway that their identifiers have in BiGG, VMH, KEGG or MetaCyc, so a group may be only a fragment of its pathway.

1. 4 hydroxyphenylacetate 3 monooxygenase FADH2, EC 1.14.14.9
   4-Hydroxyphenylacetate + FADH2 + O2 -> 3-4-Dihydroxyphenylacetate + FAD + H2O  (cytosol)
   MetaNetX MNXR95018

2. 3 4 dihydroxyphenylacetate 2 3 dioxygenase, EC 1.13.11.15
   3-4-Dihydroxyphenylacetate + O2 -> 2-Hydroxy-5-carboxymethylmuconate-Semialdehyde + H+  (cytosol)
   Rhea 15633, 15634; KEGG R03303; MetaNetX MNXR94835

3. 4 carboxy 2 hydroxymuconate 6 semialdehyde dehydrogenase, EC 1.1.1.312, 1.2.1.60
   2-Hydroxy-5-carboxymethylmuconate-Semialdehyde + H2O + NAD+ -> 5-Carboxymethyl-2-hydroxymuconate + 2 H+ + NADH  (cytosol)
   Rhea 15681, 15682; KEGG R04418; MetaNetX MNXR94997

4. 5 carboxymethyl 2 hydroxymuconate delta isomerase, EC 5.3.3.10
   5-Carboxymethyl-2-hydroxymuconate -> 5-Carboxy-2-oxohept-3-enedioate  (cytosol)
   KEGG R04379; MetaNetX MNXR142618

5. 5 carboxy 2 oxohept 3 enedioate decarboxylation
   5-Carboxy-2-oxohept-3-enedioate + H+ -> 2-Hydroxyhepta-2-4-dienedioate + CO2  (cytosol)
   Genes: k141_97_21
   MetaNetX MNXR142617